A KEGG organism pathway
Organism: Bacillus licheniformis DSM 13 = ATCC 14580 (Prokaryotes > Bacteria > Bacilli > Bacillus)
The steps and any description are KEGG's general ones. This genome's genes are matched to them by orthology.

[Reaction sequence 1]
Step 1: Acetyl-CoA + Oxaloacetate <=> Citrate. Citrate + CoA <=> Acetyl-CoA + H2O + Oxaloacetate (R00351, EC 2.3.3.1, 2.3.3.5). Catalysed by citrate synthase: citA (BLi01010), mmgD (BLi04094), citZ (BLi03062).
Step 2: Citrate <=> Isocitrate. Citrate <=> cis-Aconitate + H2O (R01325, EC 4.2.1.3). Catalysed by aconitate hydratase: citB (BLi02047). Then: Isocitrate <=> cis-Aconitate + H2O (R01900, EC 4.2.1.3). Catalysed by aconitate hydratase: citB. Alternatively: Citrate <=> Isocitrate (R01324, EC 4.2.1.3). Catalysed by aconitate hydratase: citB.
Step 3: Isocitrate => 2-Oxoglutarate. Isocitrate + NADP+ <=> Oxalosuccinate + NADPH + H+ (R01899, EC 1.1.1.42). Catalysed by isocitrate dehydrogenase: icd (BLi03061). Then: Oxalosuccinate <=> 2-Oxoglutarate + CO2 (R00268, EC 1.1.1.42). Catalysed by isocitrate dehydrogenase: icd. Alternatively: Isocitrate + NADP+ <=> 2-Oxoglutarate + CO2 + NADPH + H+ (R00267, EC 1.1.1.42). Catalysed by isocitrate dehydrogenase: icd.
Step 4: 2-Oxoglutarate + Enzyme N6-(lipoyl)lysine => [Dihydrolipoyllysine-residue succinyltransferase] S-succinyldihydrolipoyllysine. 2-Oxoglutarate + Thiamin diphosphate <=> 3-Carboxy-1-hydroxypropyl-ThPP + CO2 (R00621, EC 1.2.4.2). Catalysed by 2-oxoglutarate dehydrogenase E1 component: odhA (BLi02260). Then: 3-Carboxy-1-hydroxypropyl-ThPP + Enzyme N6-(lipoyl)lysine <=> [Dihydrolipoyllysine-residue succinyltransferase] S-succinyldihydrolipoyllysine + Thiamin diphosphate (R03316, EC 1.2.4.2). Catalysed by 2-oxoglutarate dehydrogenase E1 component: odhA. Alternatively: 2-Oxoglutarate + Enzyme N6-(lipoyl)lysine <=> [Dihydrolipoyllysine-residue succinyltransferase] S-succinyldihydrolipoyllysine + CO2 (R01700, EC 1.2.4.2). Catalysed by 2-oxoglutarate dehydrogenase E1 component: odhA.
Step 5: [Dihydrolipoyllysine-residue succinyltransferase] S-succinyldihydrolipoyllysine <=> Succinyl-CoA + Enzyme N6-(dihydrolipoyl)lysine. Succinyl-CoA + Enzyme N6-(dihydrolipoyl)lysine <=> CoA + [Dihydrolipoyllysine-residue succinyltransferase] S-succinyldihydrolipoyllysine (R02570, EC 2.3.1.61). Catalysed by 2-oxoglutarate dehydrogenase E2 component (dihydrolipoamide succinyltransferase): odhB (BLi02259).
Step 6: Enzyme N6-(dihydrolipoyl)lysine <=> Enzyme N6-(lipoyl)lysine. Enzyme N6-(dihydrolipoyl)lysine + NAD+ <=> Enzyme N6-(lipoyl)lysine + NADH + H+ (R07618, EC 1.8.1.4). Catalysed by dihydrolipoyl dehydrogenase: acoL (BLi00852), pdhD (BLi01677), lpdV (BLi02583).
Step 7: Succinyl-CoA <=> Succinate. ATP + Succinate + CoA <=> ADP + Orthophosphate + Succinyl-CoA (R00405, EC 6.2.1.5). Catalysed by succinyl-CoA synthetase alpha subunit: sucD (BLi01830); succinyl-CoA synthetase beta subunit: sucC (BLi01829).
Step 8: Succinate <=> Fumarate. Quinone + Succinate <=> Hydroquinone + Fumarate (R02164, EC 1.3.5.1). Catalysed by succinate dehydrogenase flavoprotein subunit: sdhA (BLi02993); succinate dehydrogenase iron-sulfur subunit: sdhB (BLi02992); succinate dehydrogenase cytochrome b subunit: sdhC (BLi02994).
Step 9: Fumarate <=> (S)-Malate. (S)-Malate <=> Fumarate + H2O (R01082, EC 4.2.1.2). Catalysed by fumarate hydratase, class II: citG (BLi03486).
Step 10: (S)-Malate <=> Oxaloacetate. (S)-Malate + NAD+ <=> Oxaloacetate + NADH + H+ (R00342, EC 1.1.1.37). Catalysed by malate dehydrogenase: mdh (BLi03060).

[Reaction sequence 2]
Step 1: Pyruvate + Thiamin diphosphate => 2-(alpha-Hydroxyethyl)thiamine diphosphate. Pyruvate + Thiamin diphosphate <=> 2-(alpha-Hydroxyethyl)thiamine diphosphate + CO2 (R00014, EC 1.2.4.1). Catalysed by pyruvate dehydrogenase E1 component subunit alpha: pdhA (BLi01674); pyruvate dehydrogenase E1 component subunit beta: pdhB (BLi01675).
Step 2: 2-(alpha-Hydroxyethyl)thiamine diphosphate + Enzyme N6-(lipoyl)lysine <=> [Dihydrolipoyllysine-residue acetyltransferase] S-acetyldihydrolipoyllysine + Thiamin diphosphate (R03270, EC 1.2.4.1). Catalysed by pyruvate dehydrogenase E1 component subunit alpha: pdhA; pyruvate dehydrogenase E1 component subunit beta: pdhB.
Step 3: [Dihydrolipoyllysine-residue acetyltransferase] S-acetyldihydrolipoyllysine <=> Acetyl-CoA + Enzyme N6-(dihydrolipoyl)lysine. Acetyl-CoA + Enzyme N6-(dihydrolipoyl)lysine <=> CoA + [Dihydrolipoyllysine-residue acetyltransferase] S-acetyldihydrolipoyllysine (R02569, EC 2.3.1.12). Catalysed by pyruvate dehydrogenase E2 component (dihydrolipoyllysine-residue acetyltransferase): acoC (BLi00851), pdhC (BLi01676).
Alternative to steps 1-3: Pyruvate => Acetyl-CoA. Pyruvate + CoA + NAD+ <=> Acetyl-CoA + CO2 + NADH + H+ (R00209, EC 1.2.1.104). Catalysed by pyruvate dehydrogenase E1 component subunit alpha: pdhA; pyruvate dehydrogenase E1 component subunit beta: pdhB; dihydrolipoyl dehydrogenase: acoL, pdhD, lpdV; pyruvate dehydrogenase E2 component (dihydrolipoyllysine-residue acetyltransferase): acoC, pdhC.
Step 4: Enzyme N6-(dihydrolipoyl)lysine <=> Enzyme N6-(lipoyl)lysine. Reaction R07618 (acoL, pdhD, lpdV), as in step 6 of reaction sequence 1.

[Further reactions]
Oxaloacetate => Phosphoenolpyruvate. ATP + Oxaloacetate <=> ADP + Phosphoenolpyruvate + CO2 (R00341, EC 4.1.1.49). Catalysed by phosphoenolpyruvate carboxykinase (ATP): pckA (BLi03197).
Pyruvate => Oxaloacetate. ATP + Pyruvate + HCO3- <=> ADP + Orthophosphate + Oxaloacetate (R00344, EC 6.4.1.1). Catalysed by pyruvate carboxylase: pycA (BLi01703).

[Compounds on the reference map, across all species]
Pyruvate; Acetyl-CoA; 2-Oxoglutarate; Oxaloacetate; Succinate; Thiamin diphosphate; Phosphoenolpyruvate; Succinyl-CoA; Fumarate; (S)-Malate; Citrate; Isocitrate; cis-Aconitate; 2-(alpha-Hydroxyethyl)thiamine diphosphate; Oxalosuccinate; 3-Carboxy-1-hydroxypropyl-ThPP; Enzyme N6-(lipoyl)lysine; Enzyme N6-(dihydrolipoyl)lysine; [Dihydrolipoyllysine-residue succinyltransferase] S-succinyldihydrolipoyllysine; [Dihydrolipoyllysine-residue acetyltransferase] S-acetyldihydrolipoyllysine

Name of this pathway: Citrate cycle (TCA cycle) - Bacillus licheniformis DSM 13 = ATCC 14580
KEGG pathway bld00020
Class: Metabolism > Carbohydrate metabolism

The citrate cycle (TCA cycle, Krebs cycle) is an important aerobic pathway for the final steps of the oxidation of carbohydrates and fatty acids. The cycle starts with acetyl-CoA, the activated form of acetate, derived from glycolysis and pyruvate oxidation for carbohydrates and from beta oxidation of fatty acids. The two-carbon acetyl group in acetyl-CoA is transferred to the four-carbon compound of oxaloacetate to form the six-carbon compound of citrate. In a series of reactions two carbons in citrate are oxidized to CO2 and the reaction pathway supplies NADH for use in the oxidative phosphorylation and other metabolic processes. The pathway also supplies important precursor metabolites including 2-oxoglutarate. At the end of the cycle the remaining four-carbon part is transformed back to oxaloacetate. According to the genome sequence data, many organisms seem to lack genes for the full cycle, but contain genes for specific segments.

[Modules complete in this genome]
Citrate cycle, first carbon oxidation, oxaloacetate => 2-oxoglutarate (M00010)
Citrate cycle, second carbon oxidation, 2-oxoglutarate => oxaloacetate (M00011)
Gluconeogenesis, oxaloacetate => fructose-6P (M00003)
Citrate cycle (TCA cycle, Krebs cycle) (M00009)
Pyruvate oxidation, pyruvate => acetyl-CoA (M00307)
Methylcitrate cycle (M00982)

[Related pathways]
Glycolysis / Gluconeogenesis; Ascorbate and aldarate metabolism; Fatty acid biosynthesis; Fatty acid degradation; Oxidative phosphorylation; Arginine biosynthesis; Alanine, aspartate and glutamate metabolism; Valine, leucine and isoleucine degradation; Tyrosine metabolism; D-Amino acid metabolism; Glyoxylate and dicarboxylate metabolism
